Lactobacillus plantarum strain S11T3E (Tjmoutinho/Lactobacillus): Nicotinate and nicotinamide metabolism
Organism: Lactiplantibacillus plantarum
8 reactions and 10 genes.
The model file names no subsystems; reactions are grouped by the subsystem or pathway that their identifiers have in BiGG, VMH, KEGG or MetaCyc, so a group may be only a fragment of its pathway.

reaction | equation | compartment | EC | gene rule | PMID
rxn00938_c: Nicotinamide amidohydrolase | H2O + Nicotinamide → NH3 + Niacin | cytosol | 3.5.1.19, 3.5.1.4 | 1590_._480_._peg_._166 | -
rxn01265_c: Nicotinate D-ribonucleotide:diphosphate phosphoribosyltransferase | PPi + Nicotinate ribonucleotide ⇌ PRPP + Niacin | cytosol | 2.4.2.11 | 1590_._480_._peg_._2310 or 1590_._480_._peg_._33 | -
rxn02402_c: Nicotinate-nucleotide:pyrophosphate phosphoribosyltransferase (carboxylating) | H+ + PRPP + Quinolinate → CO2 + PPi + Nicotinate ribonucleotide | cytosol | 2.4.2.19 | 1590_._480_._peg_._334 or 1590_._480_._peg_._335 | -
rxn02155_c: ATP:nicotinamide-nucleotide adenylyltransferase | ATP + Nicotinate ribonucleotide ⇌ PPi + Deamido-NAD | cytosol | 2.7.7.1, 2.7.7.18 | 1590_._480_._peg_._3105 or 1590_._480_._peg_._3105 | -
rxn00138_c: deamido-NAD+:ammonia ligase (AMP-forming) | ATP + NH3 + Deamido-NAD → NAD + PPi + AMP + 2 H+ | cytosol | 6.3.1.5, 6.3.5.1 | 1590_._480_._peg_._2311 | -
rxn01671_c: ATP:N-ribosylnicotinamide 5'-phosphotransferase | ATP + N-Ribosylnicotinamide ⇌ ADP + H+ + Nicotinamide ribonucleotide | cytosol | 2.7.1.22 | 1590_._480_._peg_._1719 or 1590_._480_._peg_._2229 | -
rxn00105_c: ATP:nicotinamide-nucleotide adenylyltransferase | ATP + Nicotinamide ribonucleotide ⇌ NAD + PPi | cytosol | 2.7.7.1, 2.7.7.18 | 1590_._480_._peg_._3105 | -
rxn00077_c: ATP:NAD+ 2'-phosphotransferase | ATP + NAD ⇌ NADP + ADP + H+ | cytosol | 2.7.1.23 | 1590_._480_._peg_._550 | -